Cardiolipin Biosynthesis CL(i-12:0/i-12:0/a-15:0/a-17:0)[rac] (SMP0431207)

Organism: Mus musculus
Category: Metabolite Pathway / Metabolic

Description:
Cardiolipin (CL) is an important component of the inner mitochondrial membrane where it constitutes about 20% of the total lipid composition. It is essential for the optimal function of numerous enzymes that are involved in mitochondrial energy metabolism (Wikipedia). Cardiolipin biosynthesis occurs mainly in the mitochondria, but there also exists an alternative synthesis route for CDP-diacylglycerol that takes place in the endoplasmic reticulum. This second route may supplement this pathway. All membrane-localized enzymes are coloured dark green in the image. First, dihydroxyacetone phosphate (or glycerone phosphate) from glycolysis is used by the cytosolic enzyme glycerol-3-phosphate dehydrogenase [NAD(+)] to synthesize sn-glycerol 3-phosphate. Second, the mitochondrial outer membrane enzyme glycerol-3-phosphate acyltransferase esterifies an acyl-group to the sn-1 position of sn-glycerol 3-phosphate to form 1-acyl-sn-glycerol 3-phosphate (lysophosphatidic acid or LPA). Third, the enzyme 1-acyl-sn-glycerol-3-phosphate acyltransferase converts LPA into phosphatidic acid (PA or 1,2-diacyl-sn-glycerol 3-phosphate) by esterifying an acyl-group to the sn-2 position of the glycerol backbone. PA is then transferred to the inner mitochondrial membrane to continue cardiolipin synthesis. Fourth, magnesium-dependent phosphatidate cytidylyltransferase catalyzes the conversion of PA into CDP-diacylglycerol. Fifth, CDP-diacylglycerol--glycerol-3-phosphate 3-phosphatidyltransferase synthesizes phosphatidylglycerophosphate (PGP). Sixth, phosphatidylglycerophosphatase and protein-tyrosine phosphatase dephosphorylates PGP to form phosphatidylglycerol (PG). Last, cardiolipin synthase catalyzes the synthesis of cardiolipin by transferring a phosphatidyl group from a second CDP-diacylglycerol to PG. It requires a divalent metal cation cofactor.

References:
PMID 3027100, PMID 3755721, PMID 3015943, PMID 1721057, PMID 16682971, PMID 16141072